ML_bin_33_pep (JianfengLiu1/Biohydrogen_GEMs_iMeta): Anaplerotic Reactions
Organism: an organism or community that the file does not name
3 reactions and 2 genes.
The model file names no subsystems; reactions are grouped by the subsystem or pathway that their identifiers have in BiGG, VMH, KEGG or MetaCyc, so a group may be only a fragment of its pathway.

1. Malic enzyme (NAD) (ME1), EC 1.1.1.38, 1.1.1.39
   L-Malate + NAD+ -> CO2 + NADH + Pyruvate  (cytosol)
   Genes: ML_bin_33_GM000438

2. Malic enzyme (NADP) (ME2), EC 1.1.1.40
   L-Malate + NADP+ -> CO2 + NADPH + Pyruvate  (cytosol)
   Genes: ML_bin_33_GM000438

3. Inorganic diphosphatase (PPA), EC 3.6.1.1
   H2O + Diphosphate -> H+ + 2 Phosphate  (cytosol)
   Genes: ML_bin_33_GM001674

Genes: ML_bin_33_GM000438, ML_bin_33_GM001674